One subsystem of MegaModel for ASV00001 from 2 GCFs (ModelSEED/ProjectNotebooks), a genome-scale metabolic model of an organism or community that the file does not name: 15 reactions and 5 genes.
The model file names no subsystems; reactions are grouped by the subsystem or pathway that their identifiers have in BiGG, VMH, KEGG or MetaCyc, so a group may be only a fragment of its pathway.

1. Hydrolysis of L-alanyl-L-aspartate, EC 3.4.11.23
   L-alanyl-L-aspartate + H2O <=> L-alanine + L-aspartate  (cytosol)
   Genes: ADH70_RS14025 or ADH70_RS11630 or ADH70_RS14295 or ADH70_RS22390 or ADH70_RS04470
   MetaNetX MNXR63966

2. Hydrolysis of L-alanyl-L-glutamine, EC 3.4.11.23
   L-alanyl-L-glutamine + H2O <=> L-alanine + L-glutamine  (cytosol)
   Genes: ADH70_RS11630 or ADH70_RS14025 or ADH70_RS22390 or ADH70_RS14295 or ADH70_RS04470
   MetaNetX MNXR63967

3. Hydrolysis of L-alanyl-L-glutamate, EC 3.4.11.23
   L-alanyl-L-glutamate + H2O <=> L-alanine + L-glutamate  (cytosol)
   Genes: ADH70_RS11630 or ADH70_RS14025 or ADH70_RS14295 or ADH70_RS22390 or ADH70_RS04470
   MetaNetX MNXR46338

4. Hydrolysis of L-alanylglycine, EC 3.4.11.23
   L-alanylglycine + H2O <=> L-alanine + Glycine  (cytosol)
   Genes: ADH70_RS11630 or ADH70_RS14025 or ADH70_RS14295 or ADH70_RS22390 or ADH70_RS04470
   MetaNetX MNXR63968

5. Hydrolysis of L-alanyl-L-histidine, EC 3.4.11.23
   L-alanyl-L-histidine + H2O <=> L-histidine + L-alanine  (cytosol)
   Genes: ADH70_RS11630 or ADH70_RS14025 or ADH70_RS14295 or ADH70_RS22390 or ADH70_RS04470
   MetaNetX MNXR63969

6. Hydrolysis of L-alanyl-L-leucine, EC 3.4.11.23
   L-alanyl-L-leucine + H2O <=> L-leucine + L-alanine  (cytosol)
   Genes: ADH70_RS14025 or ADH70_RS11630 or ADH70_RS14295 or ADH70_RS22390 or ADH70_RS04470
   MetaNetX MNXR14387

7. Hydrolysis of L-alanyl-L-threonine, EC 3.4.11.23
   L-alanyl-L-threonine + H2O <=> L-threonine + L-alanine  (cytosol)
   Genes: ADH70_RS11630 or ADH70_RS14025 or ADH70_RS14295 or ADH70_RS22390 or ADH70_RS04470
   MetaNetX MNXR80879

8. Hydrolysis of L-methionyl-L-alanine, EC 3.4.11.23
   L-methionyl-L-alanine + H2O <=> L-alanine + L-methionine  (cytosol)
   Genes: ADH70_RS14025 or ADH70_RS11630 or ADH70_RS14295 or ADH70_RS22390 or ADH70_RS04470
   MetaNetX MNXR80876

9. Hydrolysis of Glycyl-L-methionine, EC 3.4.11.23
   Glycyl-L-methionine + H2O <=> Glycine + L-methionine  (cytosol)
   Genes: ADH70_RS14025 or ADH70_RS11630 or ADH70_RS22390 or ADH70_RS14295 or ADH70_RS04470
   MetaNetX MNXR63965

10. Hydrolysis of Glycyl-L-asparagine, EC 3.4.11.23
   Glycyl-L-asparagine + H2O <=> L-asparagine + Glycine  (cytosol)
   Genes: ADH70_RS14025 or ADH70_RS11630 or ADH70_RS22390 or ADH70_RS14295 or ADH70_RS04470
   MetaNetX MNXR63971

11. Hydrolysis of Glycyl-L-aspartate, EC 3.4.11.23
   Glycyl-L-aspartate + H2O <=> L-aspartate + Glycine  (cytosol)
   Genes: ADH70_RS14025 or ADH70_RS11630 or ADH70_RS22390 or ADH70_RS14295 or ADH70_RS04470
   MetaNetX MNXR63975

12. Hydrolysis of Glycyl-L-glutamine, EC 3.4.11.23
   Glycyl-L-glutamine + H2O <=> L-glutamine + Glycine  (cytosol)
   Genes: ADH70_RS11630 or ADH70_RS14025 or ADH70_RS14295 or ADH70_RS22390 or ADH70_RS04470
   MetaNetX MNXR63972

13. Hydrolysis of Glycyl-L-glutamate, EC 3.4.11.23
   Glycyl-L-glutamate + H2O <=> L-glutamate + Glycine  (cytosol)
   Genes: ADH70_RS11630 or ADH70_RS14025 or ADH70_RS22390 or ADH70_RS14295 or ADH70_RS04470
   MetaNetX MNXR63973

14. Hydrolysis of Glycyl-L-tyrosine, EC 3.4.11.23
   Glycyl-L-tyrosine + H2O <=> L-tyrosine + Glycine  (cytosol)
   Genes: ADH70_RS11630 or ADH70_RS14025 or ADH70_RS22390 or ADH70_RS14295 or ADH70_RS04470
   MetaNetX MNXR29607

15. Gly-Cys aminopeptidase
   Gly-Cys + H2O => L-cysteine + Glycine  (cytosol)
   Genes: ADH70_RS11630 or ADH70_RS14025 or ADH70_RS14295 or ADH70_RS22390 or ADH70_RS04470
   MetaNetX MNXR29604

Subsystem: Peptide metabolism